Organism: Saccharomyces cerevisiae
Category: Metabolite Pathway / Metabolic

## Summary
The biosynthesis of cardiolipin (CL) begins in the endoplasmic reticulum. Glycerone phosphate interacts with an NADPH resulting in the release of NADP and glycerol 3-phosphate. Glycerol 3-phosphate reacts with glycerol-3-phosphate O-acyltransferase resulting in the release of 1-acyl-sn-glycerol 3-phosphate (lysophosphatidic acid or LysoPA). The resulting compound reacts with an acyl-CoA via lysophosphatidate acyltransferase, resulting in the release of a phosphatidic acid (PA or 1,2-diacyl-sn-glycerol 3-phosphate). Phosphatidic acid is transported to the mitochondrial outer membrane. Once in, it gets transported into the mitochondrial inner membrane. The phosphatidic acid reacts with cytidine triphosphate through a phosphatidate cytidyltransferase resulting in the release of a CDP-diacylglycerol (CDP-DG). The resulting compound reacts with a glycerol 3-phosphate through a CDP-diacylglycerol-glycerol-3-phosphate 3-phosphatidyltransferase resulting in the release of cytidine monophosphate and phosphatidylglycerophosphate (PGP). PGP reacts with phosphatidylglycerophosphatase GEP4 resulting in the release of phosphatidylglycerol (PG). PG reacts with a CDP-DG through a cardiolipin synthase resulting in the release of CL and cytidine monophosphate. Cardiolipin remodelling begins with the removal of an acyl chain to form 1-monolysocardiolipin (1-MLCL) via the lipase Cld1p. This is followed by the enzyme Taz1p transferring an acyl chain from a phospholipid (e.g. phosphatidylcholine) to reform cardiolipin.

## Reactions
1. Hydrogen Ion + Glycerone phosphate + NADPH => NADP + Glycerol 3-phosphate
2. (2E)-Hexadecenoyl-CoA + Glycerol 3-phosphate => Coenzyme A + 1-palmitoylglycerol 3-phosphate; catalyst: Glycerol-3-phosphate O-acyltransferase (GPT2, SCT1)
3. Palmityl-CoA + 1-palmitoylglycerol 3-phosphate => Coenzyme A + PA(10:0/15:1(9Z)); catalyst: oleoyl-CoA: lysophosphatidate acyltransferase (LOA1, ALE1, TGL4, SLC1, TGL5)
4. Transport: PA(10:0/15:1(9Z)) [Endoplasmic Reticulum] => PA(10:0/15:1(9Z)) [Mitochondrial Outer Membrane]; transporter: ERMES COMPLEX (MMM1, MDM12, MDM10, MDM34)
5. Transport: PA(10:0/15:1(9Z)) [Mitochondrial Outer Membrane] => PA(10:0/15:1(9Z)) [Inner Membrane]; transporter: Ups1/Mdm35p heterodimer (UPS1, MDM35)
6. Cytidine triphosphate + PA(10:0/15:1(9Z)) + Hydrogen Ion => Pyrophosphate + CDP-DG(10:0/15:1(9Z)); catalyst: Phosphatidate cytidylyltransferase (CDS1, TAM41); EC 2.7.7.41
7. Glycerol 3-phosphate + CDP-DG(10:0/15:1(9Z)) => Cytidine monophosphate + PGP(16:0/16:0) + Hydrogen Ion; catalyst: CDP-diacylglycerol--glycerol-3-phosphate 3-phosphatidyltransferase (PGS1); EC 2.7.8.5
8. Water + PGP(16:0/16:0) => PG(16:0/16:0) + Phosphate; catalyst: Phosphatidylglycerophosphatase GEP4, mitochondrial (GEP4); EC 3.1.3.27
9. PG(16:0/16:0) + CDP-DG(16:0/16:0) => Cytidine monophosphate + Hydrogen Ion + CL(10:0/15:1(9Z)/15:1(9Z)/22:1(11Z)); catalyst: Cardiolipin synthase (CMP-forming) (CRD1); EC 2.7.8.41
10. CL(10:0/15:1(9Z)/15:1(9Z)/22:1(11Z)) => CL(10:0/15:1(9Z)/15:1(9Z)/22:1(11Z)) (the change is not specified)
11. CL(10:0/15:1(9Z)/15:1(9Z)/22:1(11Z)) => 1-MLCL(0:0/10:0/15:1(9Z)/15:1(9Z)); catalyst: lipase Cldp1 (CENPK1137D_3078)
12. 1-MLCL(0:0/10:0/15:1(9Z)/15:1(9Z)) => 2-MLCL(10:0/15:1(9Z)/15:1(9Z)/0:0)
13. 2-MLCL(10:0/15:1(9Z)/15:1(9Z)/0:0) => 2-MLCL(10:0/15:1(9Z)/15:1(9Z)/0:0) (the change is not specified)
14. 2-MLCL(10:0/15:1(9Z)/15:1(9Z)/0:0) => CL(10:0/15:1(9Z)/15:1(9Z)/22:1(11Z)); catalyst: transacylase Taz1p (CENPK1137D_1833)

## Proteins
Glycerol-3-phosphate O-acyltransferase 2 (GPT2, P36148); Glycerol-3-phosphate O-acyltransferase 1 (SCT1, P32784); acyl-CoA:lyso-phospholipid acyltransferase (ALE1, Q08548); Probable 1-acyl-sn-glycerol-3-phosphate acyltransferase (SLC1, P33333); Lipase 4 (TGL4, P36165); Lysophosphatidic acid:oleoyl-CoA acyltransferase 1 (LOA1, Q06508); Lipase 5 (TGL5, Q12043); CDP-diacylglycerol--glycerol-3-phosphate 3-phosphatidyltransferase (PGS1, P25578); Phosphatidate cytidylyltransferase, mitochondrial (TAM41, P53230); Phosphatidylglycerophosphatase GEP4, mitochondrial (GEP4, P38812); Protein UPS1, mitochondrial (UPS1, Q05776); Mitochondrial distribution and morphology protein 34 (MDM34, P53083); Phosphatidate cytidylyltransferase (CDS1, P38221); Mitochondrial distribution and morphology protein 35 (MDM35, O60200); Maintenance of mitochondrial morphology protein 1 (MMM1, P41800); Mitochondrial distribution and morphology protein 10 (MDM10, P18409); Mitochondrial distribution and morphology protein 12 (MDM12, Q92328); Cardiolipin synthase (CMP-forming) (CRD1, Q07560); lipase Cldp1 (CENPK1137D_3078, N1P9W4); transacylase Taz1p (CENPK1137D_1833, N1NWI7)

## Metabolites
(2E)-Hexadecenoyl-CoA; 1-MLCL(0:0/10:0/15:1(9Z)/15:1(9Z)); 1-palmitoylglycerol 3-phosphate; 2-MLCL(10:0/15:1(9Z)/15:1(9Z)/0:0); CDP-DG(10:0/15:1(9Z)); CDP-DG(16:0/16:0); CL(10:0/15:1(9Z)/15:1(9Z)/22:1(11Z)); Coenzyme A; Cytidine monophosphate; Cytidine triphosphate; Glycerol 3-phosphate; Glycerone phosphate; Hydrogen Ion; NADP; NADPH; PA(10:0/15:1(9Z)); PG(16:0/16:0); PGP(16:0/16:0); Palmityl-CoA; Phosphate; Pyrophosphate; Water

## References
PMID 8196651, PMID 7961476, PMID 15210723, PMID 7476212, PMID 8789261, PMID 9169874, PMID 11544256, PMID 8196765, PMID 24374639, PMID 7608137, PMID 1332308, PMID 8972579, PMID 8203164

Pathway: Cardiolipin Biosynthesis CL(10:0/15:1(9Z)/15:1(9Z)/22:1(11Z)) (SMP0004254, PW005052)